A KEGG organism pathway
Organism: Aureimonas sp. AU20 (Prokaryotes > Bacteria > Alphaproteobacteria > Aureimonas)
Projected from a reference pathway through KEGG orthologs, so not all of it need apply to this organism.

Reactions
Acrylamide => Acrylic acid. Acrylic acid + Ammonia <=> Acrylamide + H2O (R05551, EC 3.5.1.4). Catalysed by amidase: M673_18540.
3-Vinylcatechol => 2-Hydroxy-6-oxoocta-2,4,7-trienoate. 3-Vinylcatechol + Oxygen <=> 2-Hydroxy-6-oxoocta-2,4,7-trienoate (R05404, EC 1.13.11.2). Catalysed by catechol 2,3-dioxygenase: M673_06760.
2-Phenylacetamide => Phenylacetic acid. 2-Phenylacetamide + H2O <=> Phenylacetic acid + Ammonia (R02540, EC 3.5.1.4). Catalysed by amidase: M673_18540.

This pathway is Styrene degradation - Aureimonas sp. AU20.
KEGG pathway aua00643
Class: Metabolism > Xenobiotics biodegradation and metabolism
